# Viral life cycle - HIV-1 - Streptococcus pneumoniae G54 (serotype 19F)
KEGG pathway spx03250
Organism: Streptococcus pneumoniae G54 (serotype 19F) (Prokaryotes > Bacteria > Bacilli > Streptococcus)
The steps and any description are KEGG's general ones. This genome's genes are matched to them by orthology.
Class: Genetic Information Processing > Information processing in viruses

[Genes]
  SPG_0702: peptidyl-prolyl cis-trans isomerase, cyclophilin-type [K03767; EC 5.2.1.8]
